AGORA2 Bacillus atrophaeus C89: Others
Organism: Bacillus atrophaeus C89
3 reactions and 5 genes.

reaction | equation | compartment | EC | gene rule | PMID
NG,NG-Dimethyl-L-arginine dimethylamidohydrolase | NG,NG-Dimethyl-L-arginine + H2O <-> L-citrulline + Dimethylamine | cytosol | 3.5.3.18 | UY9_RS11650 | -
triphosphoribosyl-dephospho-CoA synthase | ATP + Dephospho-CoA + H+ <-> Adenine + 2-(5-triphosphoribosyl)-3-dephospho-CoA | cytosol | - | UY9_RS07905 or UY9_RS19915 or upp | -
Peptide-methionine thioredoxin-disulfide S-oxidoreductase | H2O + Peptide-L-methionine + Oxidized thioredoxin <-> Peptide-L-methionine (R)-S-oxide + Reduced thioredoxin | cytosol | - | UY9_RS04480 | -

Genes: UY9_RS11650, UY9_RS07905, UY9_RS19915, upp, UY9_RS04480